One subsystem of YH_bin_26_pep (JianfengLiu1/Biohydrogen_GEMs_iMeta), a genome-scale metabolic model of an organism or community that the file does not name: 30 reactions and 21 genes.
The model file names no subsystems; reactions are grouped by the subsystem or pathway that their identifiers have in BiGG, VMH, KEGG or MetaCyc, so a group may be only a fragment of its pathway.

reaction | equation | compartment | EC | gene rule | PMID
D-alanine-D-alanine ligase (reversible) | 2 D-Alanine + ATP ⇌ ADP + D-Alanyl-D-alanine + H+ + Phosphate | cytosol | 6.3.2.4 | YH_bin_26_GM000158 | -
UDP-N-acetylmuramoyl-L-alanyl-D-glutamyl-meso-2,6-diaminopimeloyl-D-alanyl-D-alanine synthetase | D-Alanyl-D-alanine + ATP + UDP-N-acetylmuramoyl-L-alanyl-D-gamma-glutamyl-meso-2,6-diaminopimelate → ADP + H+ + Phosphate + UDP-N-acetylmuramoyl-L-alanyl-D-glutamyl-meso-2,6-diaminopimeloyl-D-alanyl-D-alanine | cytosol | 6.3.2.10 | YH_bin_26_GM002456 | -
Phospho-N-acetylmuramoyl-pentapeptide-transferase (meso-2,6-diaminopimelate) | Undecaprenyl phosphate + UDP-N-acetylmuramoyl-L-alanyl-D-glutamyl-meso-2,6-diaminopimeloyl-D-alanyl-D-alanine → Undecaprenyl-diphospho-N-acetylmuramoyl-L-alanyl-D-glutamyl-meso-2,6-diaminopimeloyl-D-alanyl-D-alanine + UMP | cytosol | 2.7.8.13 | YH_bin_26_GM002457 | -
UDP-N-acetylglucosamine-N-acetylmuramyl-(pentapeptide)pyrophosphoryl-undecaprenol N-acetylglucosamine transferase | UDP-N-acetyl-D-glucosamine + Undecaprenyl-diphospho-N-acetylmuramoyl-L-alanyl-D-glutamyl-meso-2,6-diaminopimeloyl-D-alanyl-D-alanine → H+ + Undecaprenyl-diphospho-N-acetylmuramoyl-(N-acetylglucosamine)-L-ala-D-glu-meso-2,6-diaminopimeloyl-D-ala-D-ala + UDP | cytosol | 2.4.1.227 | YH_bin_26_GM002460 | -
Fatty-acid-CoA ligase (decanoate transport via vectoral Co-A coupling) | ATP [cytosol] + CoA [cytosol] + Decanoate (n-C10:0) [periplasm] + H+ [periplasm] → AMP [cytosol] + Decanoyl-CoA (n-C10:0CoA) [cytosol] + H+ [cytosol] + Diphosphate [cytosol] | several | - | YH_bin_26_GM000290 or YH_bin_26_GM001137 or YH_bin_26_GM001873 or YH_bin_26_GM001925 or YH_bin_26_GM001944 | -
Fatty-acid-CoA ligase (dodecanoate transport via vectoral Co-A coupling) | ATP [cytosol] + CoA [cytosol] + Dodecanoate (n-C12:0) [periplasm] + H+ [periplasm] → AMP [cytosol] + Dodecanoyl-CoA (n-C12:0CoA) [cytosol] + H+ [cytosol] + Diphosphate [cytosol] | several | - | YH_bin_26_GM000290 or YH_bin_26_GM001137 or YH_bin_26_GM001873 or YH_bin_26_GM001925 or YH_bin_26_GM001944 | -
Fatty-acid-CoA ligase (tetradecanoate transport via vectoral Co-A coupling) | ATP [cytosol] + CoA [cytosol] + H+ [periplasm] + Tetradecanoate (n-C14:0) [periplasm] → AMP [cytosol] + H+ [cytosol] + Diphosphate [cytosol] + Tetradecanoyl-CoA (n-C14:0CoA) [cytosol] | several | - | YH_bin_26_GM000290 or YH_bin_26_GM001137 or YH_bin_26_GM001873 or YH_bin_26_GM001925 or YH_bin_26_GM001944 | -
Fatty-acid-CoA thioesterase (tetradecanoate) | H2O + Tetradecanoyl-CoA (n-C14:0CoA) → CoA + H+ + Tetradecanoate (n-C14:0) | cytosol | 3.1.2.2 | - | -
Fatty-acid-CoA ligase (tetradecenoate transport via vectoral Co-A coupling) | ATP [cytosol] + CoA [cytosol] + H+ [periplasm] + Tetradecenoate (n-C14:1) [periplasm] → AMP [cytosol] + H+ [cytosol] + Diphosphate [cytosol] + Tetradecenoyl-CoA (n-C14:1CoA) [cytosol] | several | - | YH_bin_26_GM000290 or YH_bin_26_GM001137 or YH_bin_26_GM001873 or YH_bin_26_GM001925 or YH_bin_26_GM001944 | -
Fatty-acid-CoA ligase (hexadecanoate transport via vectoral Co-A coupling) | ATP [cytosol] + CoA [cytosol] + H+ [periplasm] + Hexadecanoate (n-C16:0) [periplasm] → AMP [cytosol] + H+ [cytosol] + Palmitoyl-CoA (n-C16:0CoA) [cytosol] + Diphosphate [cytosol] | several | - | YH_bin_26_GM000290 or YH_bin_26_GM001137 or YH_bin_26_GM001873 or YH_bin_26_GM001925 or YH_bin_26_GM001944 | -
Fatty-acid-CoA thioesterase (hexadecanoate) | H2O + Palmitoyl-CoA (n-C16:0CoA) → CoA + H+ + Hexadecanoate (n-C16:0) | cytosol | 3.1.2.2, 3.1.2.22 | - | -
Fatty-acid-CoA ligase (hexadecenoate transport via vectoral Co-A coupling) | ATP [cytosol] + CoA [cytosol] + H+ [periplasm] + Hexadecenoate (n-C16:1) [periplasm] → AMP [cytosol] + H+ [cytosol] + Hexadecenoyl-CoA (n-C16:1CoA) [cytosol] + Diphosphate [cytosol] | several | - | YH_bin_26_GM000290 or YH_bin_26_GM001137 or YH_bin_26_GM001873 or YH_bin_26_GM001925 or YH_bin_26_GM001944 | -
Fatty-acid-CoA ligase (octadecanoate transport via vectoral Co-A coupling) | ATP [cytosol] + CoA [cytosol] + H+ [periplasm] + Octadecanoate (n-C18:0) [periplasm] → AMP [cytosol] + H+ [cytosol] + Diphosphate [cytosol] + Stearoyl-CoA (n-C18:0CoA) [cytosol] | several | - | YH_bin_26_GM000290 or YH_bin_26_GM001137 or YH_bin_26_GM001873 or YH_bin_26_GM001925 or YH_bin_26_GM001944 | -
Fatty-acid-CoA ligase (octadecenoate transport via vectoral Co-A coupling) | ATP [cytosol] + CoA [cytosol] + H+ [periplasm] + Octadecenoate (n-C18:1) [periplasm] → AMP [cytosol] + H+ [cytosol] + Octadecenoyl-CoA (n-C18:1CoA) [cytosol] + Diphosphate [cytosol] | several | - | YH_bin_26_GM000290 or YH_bin_26_GM001137 or YH_bin_26_GM001873 or YH_bin_26_GM001925 or YH_bin_26_GM001944 | -
Fatty-acid-CoA ligase (hexanoate transport via vectoral Co-A coupling) | ATP [cytosol] + CoA [cytosol] + H+ [periplasm] + Hexanoate (n-C6:0) [periplasm] → AMP [cytosol] + H+ [cytosol] + Hexanoyl-CoA (n-C6:0CoA) [cytosol] + Diphosphate [cytosol] | several | - | YH_bin_26_GM000290 or YH_bin_26_GM001137 or YH_bin_26_GM001873 or YH_bin_26_GM001925 or YH_bin_26_GM001944 | -
Fatty-acid-CoA ligase (octanoate transport via vectoral Co-A coupling) | ATP [cytosol] + CoA [cytosol] + H+ [periplasm] + Octanoate (n-C8:0) [periplasm] → AMP [cytosol] + H+ [cytosol] + Octanoyl-CoA (n-C8:0CoA) [cytosol] + Diphosphate [cytosol] | several | - | YH_bin_26_GM000290 or YH_bin_26_GM001137 or YH_bin_26_GM001873 or YH_bin_26_GM001925 or YH_bin_26_GM001944 | -
Fatty-acid-CoA thioesterase (octanoate) | H2O + Octanoyl-CoA (n-C8:0CoA) → CoA + H+ + Octanoate (n-C8:0) | cytosol | - | - | -
Glucosamine-1-phosphate N-acetyltransferase | Acetyl-CoA + D-Glucosamine 1-phosphate → N-Acetyl-D-glucosamine 1-phosphate + CoA + H+ | cytosol | 2.3.1.157, 2.3.1.4 | YH_bin_26_GM000833 | -
UDP-N-acetylglucosamine diphosphorylase | N-Acetyl-D-glucosamine 1-phosphate + H+ + UTP → Diphosphate + UDP-N-acetyl-D-glucosamine | cytosol | 2.7.7.23 | YH_bin_26_GM000833 or YH_bin_26_GM001625 | -
UDP-N-acetylglucosamine 1-carboxyvinyltransferase | Phosphoenolpyruvate + UDP-N-acetyl-D-glucosamine → Phosphate + UDP-N-acetyl-3-O-(1-carboxyvinyl)-D-glucosamine | cytosol | 2.5.1.7 | YH_bin_26_GM002067 | -
UDP-N-acetylenolpyruvoylglucosamine reductase | H+ + NADPH + UDP-N-acetyl-3-O-(1-carboxyvinyl)-D-glucosamine → NADP+ + UDP-N-acetylmuramate | cytosol | 1.3.1.98 | YH_bin_26_GM001724 | -
UDP-N-acetylmuramoyl-L-alanine synthetase | L-Alanine + ATP + UDP-N-acetylmuramate → ADP + H+ + Phosphate + UDP-N-acetylmuramoyl-L-alanine | cytosol | 6.3.2.8 | YH_bin_26_GM000694 or YH_bin_26_GM002461 | -
UDP-N-acetylmuramoyl-L-alanyl-D-glutamate synthetase | ATP + D-Glutamate + UDP-N-acetylmuramoyl-L-alanine → ADP + H+ + Phosphate + UDP-N-acetylmuramoyl-L-alanyl-D-glutamate | cytosol | 6.3.2.9 | YH_bin_26_GM002458 | -
UDP-N-acetylmuramoyl-L-alanyl-D-glutamyl-meso-2,6-diaminopimelate synthetase | Meso-2,6-Diaminoheptanedioate + ATP + UDP-N-acetylmuramoyl-L-alanyl-D-glutamate → ADP + H+ + Phosphate + UDP-N-acetylmuramoyl-L-alanyl-D-gamma-glutamyl-meso-2,6-diaminopimelate | cytosol | 6.3.2.13 | YH_bin_26_GM002455 | -
Glutamine-fructose-6-phosphate transaminase | D-Fructose 6-phosphate + L-Glutamine → D-Glucosamine 6-phosphate + L-Glutamate | cytosol | 2.6.1.16 | YH_bin_26_GM002474 | -
Phosphoglucosamine mutase | D-Glucosamine 1-phosphate ⇌ D-Glucosamine 6-phosphate | cytosol | 5.4.2.10 | - | -
Glutamate racemase | D-Glutamate ⇌ L-Glutamate | cytosol | 5.1.1.3 | YH_bin_26_GM002402 | -
Undecaprenyl-diphosphatase | H2O + Undecaprenyl diphosphate → H+ + Phosphate + Undecaprenyl phosphate | cytosol | - | YH_bin_26_GM000630 | -
GDP-mannose phyrophosphatase | GDP-D-mannose + H2O → GMP + 2 H+ + D-Mannose 1-phosphate | cytosol | 3.6.1.-, 3.6.1.21 | - | -
Mannose-1-phosphate guanylyltransferase (GDP) | GDP + H+ + D-Mannose 1-phosphate → GDP-D-mannose + Phosphate | cytosol | 2.7.7.22 | YH_bin_26_GM002466 | -

Genes: YH_bin_26_GM000158, YH_bin_26_GM000290, YH_bin_26_GM001137, YH_bin_26_GM001873, YH_bin_26_GM001925, YH_bin_26_GM001944, YH_bin_26_GM000833, YH_bin_26_GM002474, YH_bin_26_GM002402, YH_bin_26_GM002466, YH_bin_26_GM002457, YH_bin_26_GM002455, YH_bin_26_GM002067, YH_bin_26_GM001625, YH_bin_26_GM002460, YH_bin_26_GM002458, YH_bin_26_GM000694, YH_bin_26_GM002461, YH_bin_26_GM001724, YH_bin_26_GM000630, YH_bin_26_GM002456

Subsystem: Cell Envelope Biosynthesis